One subsystem of AGORA2 Helicobacter pylori CPY1662, a genome-scale metabolic model of Helicobacter pylori CPY1662, version 2.01: 4 reactions and 3 genes.
Reactions are grouped by the subsystem they have in other AGORA2 strains.

1. GTP:alpha-D-glucose-1-phosphate guanylyltransferase
   D-Glucose 1-phosphate + GTP + H+ → GDP-glucose + Diphosphate  (cytoplasm)
   Genes: WP_001919490.1 or HPCPY1662_RS05225

2. Glucose-1-Phosphate Thymidylyltransferase, EC 2.7.7.24
   dTTP + D-Glucose 1-phosphate + H+ → dTDP-glucose(2-) + Diphosphate  (cytoplasm)

3. DTDPglucose 4, 6-Dehydratase, EC 4.2.1.46
   dTDP-glucose(2-) → dTDP-4-dehydro-6-deoxy-alpha-D-glucose(2-) + H2O  (cytoplasm)

4. UDP-4-amino-4-deoxy-L-arabinose--oxoglutarate aminotransferase
   L-glutamate + UDP-4-ketopentose ⇌ 2-Oxoglutarate + UDP-4-amino-4-deoxy-L-arabinose  (cytoplasm)
   Genes: WP_001919949.1

Genes: WP_001919490.1, HPCPY1662_RS05225, WP_001919949.1

Subsystem: Nucleotide sugar metabolism